418136.12 (emmamglass/Bacterial_Pathogens_GENRE_Database): Porphyrin and chlorophyll metabolism
Organism: Francisella tularensis subsp. tularensis WY96-3418
27 reactions and 29 genes.
The model file names no subsystems; reactions are grouped by the subsystem or pathway that their identifiers have in BiGG, VMH, KEGG or MetaCyc, so a group may be only a fragment of its pathway.
Gene identifiers with a prefix, such as rdp:RD2015_1037, appear to be sequence matches in KEGG and can belong to other species.

1. 3-vinylbacteriochlorophyllide-a:ferredoxin oxidoreductase (rxn15923_c)
   Chlorophyllide + Reducedferredoxin + 2 H+ ⇌ 2-deacetyl-2-vinyl bacteriochlorophyllide a + Oxidizedferredoxin  (cytosol)
   Genes: rdp:RD2015_1037

2. 3-hydroxyethylbacteriochlorophyllide-a:ferredoxin oxidoreductase (rxn15930_c)
   2-devinyl-2-hydroxyethylchlorophyllide a + 2 H+ + Reducedferredoxin ⇌ 3-Hydroxyethylbacteriochlorophyllide a + Oxidizedferredoxin  (cytosol)
   Genes: rdp:RD2015_1037

3. S-Adenosyl-L-methionine:precorrin-3B C17-methyltransferase (rxn03513_c), EC 2.1.1.131
   Precorrin 3B + S-Adenosyl-L-methionine ⇌ Precorrin 4 + S-Adenosyl-homocysteine + 2 H+  (cytosol)
   Genes: fva:FV113G1_14560

4. precorrin-3B C17-methyltransferase (rxn04047_c), EC 2.1.1.131
   Cobalt-precorrin 3 + S-Adenosyl-L-methionine ⇌ Cobalt-precorrin 4 + S-Adenosyl-homocysteine + H+  (cytosol)
   Genes: fva:FV113G1_14560

5. S-Adenosyl-L-Methionine:Cobalt-Precorrin-5B (C1)-Methyltransferase (rxn07587_c), EC 2.1.1.195
   Cobalt-precorrin 5B + S-Adenosyl-L-methionine ⇌ Cobalt-precorrin 6 + S-Adenosyl-homocysteine + H+  (cytosol)
   Genes: fpr:FP2_02770 or pth:PTH_0951

6. rxn07588 (rxn07588_c), EC 2.1.1.-, 2.1.1.132
   S-Adenosyl-L-methionine + Cobalt-precorrin 6B ⇌ Cobalt-precorrin 7 + S-Adenosyl-homocysteine + H+  (cytosol)
   Genes: mvn:Mevan_0536

7. Precorrin 5 <=> Precorrin 6X (rxn03534_c), EC 2.1.1.152
   Precorrin 5 + H2O + S-Adenosyl-L-methionine ⇌ Precorrin 6A + S-Adenosyl-homocysteine + Acetate + 2 H+  (cytosol)
   Genes: mbry:B1812_16085

8. RXN-10642 (rxn35415_c), EC 4.1.1.37
   UroporphyrinogenI + 4 H+ → CoproporphyrinogenI + 4 CO2  (cytosol)
   Genes: ftu:FTT_0047

9. rxn11665 (rxn11665_c)
   Mg-Protoporphyrin IX 13-monomethyl ester + H2O + A ⇌ 13(1)-Hydroxy-Mg-protoporphyrin IX 13-monomethyl ester + AH2  (cytosol)
   Genes: rva:Rvan_2078 or dti:Desti_0268 or clb:Clo1100_3655

10. rxn11666 (rxn11666_c)
   13(1)-Hydroxy-Mg-protoporphyrin IX 13-monomethyl ester + A ⇌ 13(1)-Oxo-Mg-protoporphyrin IX 13-monomethyl ester + AH2  (cytosol)
   Genes: rva:Rvan_2078 or dti:Desti_0268 or clb:Clo1100_3655

11. rxn11667 (rxn11667_c)
   13(1)-Oxo-Mg-protoporphyrin IX 13-monomethyl ester + A ⇌ Divinylprotochlorophyllide + AH2  (cytosol)
   Genes: rva:Rvan_2078 or dti:Desti_0268 or clb:Clo1100_3655

12. rxn11593 (rxn11593_c)
   CoproporphyrinogenIII + 3 A ⇌ Coproporphyrin III + 3 AH2  (cytosol)
   Genes: pph:Ppha_2540 or dwd:DSCW_26300

13. Ferroxidase, Iron Ii:Oxygen Oxidoreductase (rxn31826_c), EC 1.16.3.1
   4 Fe2+ + O2 + 4 H+ ⇌ 4 fe3 + 2 H2O  (cytosol)
   Genes: opr:Ocepr_1968 or mph:MLP_02930 or ftq:RO31_1691

14. Anaerobic Cobalt Chelatase (rxn37661_c), EC 4.99.1.3
   Co2+ + Sirohydrochlorin ⇌ Cobalt-precorrin 2 + 2 H+  (cytosol)
   Genes: kal:KALB_1452

15. 5-Aminolevulinate hydro-lyase(adding 5-aminolevulinate and (rxn28081_c), EC 4.2.1.24
   2 5-Aminolevulinate → 2 H2O + H+ + Porphobilinogen  (cytosol)
   Genes: ftu:FTT_0462

16. (4-[2-carboxyethyl]-3-[carboxymethyl]pyrrol-2-yl)methyltransferase (hydrolysing) (rxn30743_c), EC 2.5.1.61, 4.3.1.8
   H2O + 4 Porphobilinogen → Hydroxymethylbilane + 4 NH3  (cytosol)
   Genes: ftw:FTW_1818

17. Hydroxymethylbilane hydro-lyase(cyclizing) (rxn31104_c), EC 4.2.1.75
   Hydroxymethylbilane ⇌ H2O + UroporphyrinogenIII  (cytosol)
   Genes: ftw:FTW_0480

18. Uroporphyrinogen Iii Decarboxylase (rxn27432_c), EC 4.1.1.37
   UroporphyrinogenIII + 4 H+ → CoproporphyrinogenIII + 4 CO2  (cytosol)
   Genes: ftu:FTT_0047

19. Coproporphyrinogen-Iii:S-Adenosyl-L-Methionine Oxidoreductase(Decarboxylating) (rxn32318_c), EC 1.3.98.3, 1.3.99.22
   2 S-Adenosyl-L-methionine + CoproporphyrinogenIII ⇌ 2 CO2 + 2 L-Methionine + ProtoporphyrinogenIX + 2 5'-Deoxyadenosine  (cytosol)
   Genes: cazo:G3A45_02800

20. Protoporphyrinogen Oxidase (Ppox) (rxn31241_c), EC 1.3.3.4
   2 ProtoporphyrinogenIX + 3 O2 ⇌ 6 H2O + 2 Protoporphyrin  (cytosol)
   Genes: pph:Ppha_2540 or dwd:DSCW_26300

21. Magnesium-protoporphyrin IX chelatase (rxn38539_c), EC 6.6.1.1
   Mg + Protoporphyrin + H2O + ATP ⇌ Mg-protoporphyrin IX + ADP + Phosphate + 3 H+  (cytosol)
   Genes: mka:MK0192 or sta:STHERM_c13550

22. FCLT (rxn30378_c), EC 4.99.1.1
   Protoporphyrin + Fe2+ ⇌ Heme + 2 H+  (cytosol)
   Genes: ftw:FTW_1172

23. Heme O Biosynthesis (rxn38143_c), EC 2.5.1.-
   H2O + Heme + Farnesyldiphosphate ⇌ hemeO + PPi + H+  (cytosol)
   Genes: ftw:FTW_1801

24. Coproporphyrinogen Iii Oxidase (rxn25989_c), EC 1.3.3.3
   O2 + 2 H+ + CoproporphyrinogenIII → 2 H2O + 2 CO2 + ProtoporphyrinogenIX  (cytosol)
   Genes: ftw:FTW_0975

25. L-Glutamate-Semialdehyde: Nadp+ Oxidoreductase(L-Glutamyl-Trna(Glu)-Forming) (rxn32128_c), EC 1.2.1.70
   L-Glutamyl-tRNA-Glu + NADPH + H+ ⇌ L-Glutamate1-semialdehyde + tRNA-Glu + NADP  (cytosol)
   Genes: ftq:RO31_0191

26. (S)-4-Amino-5-oxopentanoate 4,5-aminomutase (rxn38136_c), EC 5.4.3.8
   L-Glutamate1-semialdehyde ⇌ 5-Aminolevulinate  (cytosol)
   Genes: nah:F5544_08375 or ftw:FTW_0820

27. Glutamate--Trna Ligase (rxn32256_c), EC 6.1.1.17, 6.1.1.24
   ATP + L-Glutamate + tRNA-Glu ⇌ PPi + AMP + H+ + L-Glutamyl-tRNA-Glu  (cytosol)
   Genes: ftw:FTW_1778